Path2Models BMID000000141676: Selenocompound metabolism
Organism: Pasteurella multocida (strain Pm70)
9 reactions and 8 genes.
The model assigns no subsystems; reactions are grouped by the KEGG pathway of their KEGG reaction, so a group may be only a fragment of its pathway. Arrows are two-way because the pipeline did not curate directions.

1. Hydrogen selenide:NADP+ oxidoreductase, EC 1.8.1.2, 1.8.1.9
   2 H(+) + 3 H2O + 3 NADP(+) + hydrogen selenide <-> 5 H(+) + selenous acid + 3 NADPH  (intracellular)
   Genes: PM0573
   KEGG R03596

2. ATP:selenide, water phosphotransferase, EC 2.7.9.3
   H2O + ATP + hydrogen selenide <-> H(+) + selenophosphate + AMP + phosphate  (intracellular)
   Genes: PM0790
   KEGG R03595

3. selenophosphate:L-seryl-tRNASec selenium transferase, EC 2.9.1.1
   H(+) + phosphate + L-selenocysteinyl-tRNA(Sec) <-> selenophosphate + L-seryl-tRNA(Sec)  (intracellular)
   Genes: PM1768
   KEGG R08219

4. Selenomethionine:tRNAMet ligase (AMP-forming), EC 6.1.1.10
   diphosphate(3-) + AMP + Sem-tRNA(Met) <-> L-selenomethionine + ATP + tRNA(Met)  (intracellular)
   Genes: PM0303
   KEGG R04773

5. 5-methyltetrahydropteroyltri-L-glutamate:L-selenohomocysteine Se-methyltransferase, EC 2.1.1.13, 2.1.1.14
   5 H(+) + L-selenomethionine + tetrahydropteroyltri-L-glutamate(4-) <-> 5 H(+) + selenohomocysteine + 5-methyltetrahydropteroyltri-L-glutamate(4-)  (intracellular)
   Genes: PM0420
   KEGG R09365

6. Selenocystathionine L-homocysteine-lyase (deaminating), EC 4.4.1.8
   2 H(+) + NH4(+) + pyruvate + selenohomocysteine <-> 2 H(+) + L-selenocystathionine + H2O  (intracellular)
   Genes: PM0738 or PM0794
   KEGG R04941

7. O-phosphorylhomoserine:selenocysteine Se-(3-amino-3-carboxypropyl)transferase, EC 2.5.1.-, 2.5.1.48
   H(+) + O-phosphonato-L-homoserine(2-) + L-selenocysteine zwitterion <-> H(+) + L-selenocystathionine + phosphate  (intracellular)
   Genes: PM0995
   KEGG R04944

8. O4-succinyl-L-homoserine:L-selenocysteine Se-(3-amino-3-carboxypropyl)transferase, EC 2.5.1.48
   H(+) + L-selenocystathionine + succinate(2-) <-> L-selenocysteine zwitterion + O-succinyl-L-homoserinate(1-)  (intracellular)
   Genes: PM0995
   KEGG R04946

9. methaneselenol:NADP+ oxidoreductase, EC 1.8.1.9
   2 H2O + 2 NADP(+) + methylselenol <-> 2 H(+) + Methylselenic acid + 2 NADPH  (intracellular)
   Genes: PM0573
   KEGG R09372